One subsystem of AGORA2 Streptococcus agalactiae LMG 15094, a genome-scale metabolic model of Streptococcus agalactiae LMG 15094, version 2.01: 32 reactions and 46 genes.

reaction | equation | compartment | EC | gene rule | PMID
6-phospho-beta-glucosidase | Water + Salicin 6-phosphate => 2-(Hydroxymethyl)phenol + D-Glucose 6-phosphate | cytosol | 3.2.1.86 | WP_000989484.1 or WP_000151867.1 or SAG0090_RS113445 or SAG0090_RS114915 | -
alpha-D-Glucose 6-phosphate ketol-isomerase | D-Glucose 6-phosphate <=> beta-D-glucose 6-phosphate | cytosol | 5.3.1.9 | QOR44_RS02235 or SAG0090_RS118120 | -
beta-D-Glucose 6-phosphate ketol-isomerase | beta-D-glucose 6-phosphate <=> D-Fructose 6-phosphate | cytosol | 5.3.1.9 | SAG0090_RS118120 or QOR44_RS02235 | -
Phosphofructokinase | ATP + D-Fructose 6-phosphate => ADP + D-Fructose 1,6-bisphosphate + proton | cytosol | 2.7.1.11 | 1154823.3.851_22.peg | -
Fructose-Bisphosphate Aldolase | D-Fructose 1,6-bisphosphate <=> Dihydroxyacetone phosphate + Glyceraldehyde 3-phosphate | cytosol | 4.1.2.13 | 1154823.3.806_5.peg | -
Triose-Phosphate Isomerase | Dihydroxyacetone phosphate <=> Glyceraldehyde 3-phosphate | cytosol | 5.3.1.1 | 1154823.3.1298_45.peg | -
glyceraldehyde-3-phosphate dehydrogenase (NADP+) irreversible | Glyceraldehyde 3-phosphate + Water + Nicotinamide adenine dinucleotide phosphate => 3-Phospho-D-glycerate + 2 proton + Nicotinamide adenine dinucleotide phosphate - reduced | cytosol | - | SAG0090_RS113290 | -
Phosphoglycerate Kinase | 3-Phospho-D-glycerate + ATP <=> 3-Phospho-D-glyceroyl phosphate + ADP | cytosol | 2.7.2.3 | 1154823.3.1790_30.peg | -
Glyceraldehyde-3-Phosphate Dehydrogenase | Glyceraldehyde 3-phosphate + Nicotinamide adenine dinucleotide + hydrogenphosphate <=> 3-Phospho-D-glyceroyl phosphate + proton + Nicotinamide adenine dinucleotide - reduced | cytosol | 1.2.1.12, 1.2.1.59 | - | -
D-Glyceraldehyde-3-phosphate:NADP+ oxidoreductase(phosphorylating) | Glyceraldehyde 3-phosphate + Nicotinamide adenine dinucleotide phosphate + hydrogenphosphate <=> 3-Phospho-D-glyceroyl phosphate + proton + Nicotinamide adenine dinucleotide phosphate - reduced | cytosol | 1.2.1.13, 1.2.1.59 | 1154823.3.1358_12.peg | -
Phosphoglycerate Mutase | D-Glycerate 2-phosphate <=> 3-Phospho-D-glycerate | cytosol | 5.4.2.1, 5.4.2.11, 5.4.2.12 | 1154823.3.1299_33.peg | -
Fructose-Bisphosphatase | D-Fructose 1,6-bisphosphate + Water => D-Fructose 6-phosphate + hydrogenphosphate | cytosol | 3.1.3.11 | 1154823.3.1425_9.peg | -
Glucose-6-Phosphate Isomerase | D-Glucose 6-phosphate <=> D-Fructose 6-phosphate | cytosol | 5.3.1.9 | 1154823.3.335_27.peg | -
Phosphoglucomutase | D-Glucose 1-phosphate <=> D-Glucose 6-phosphate | cytosol | 5.4.2.2, 5.4.2.5, 5.4.2.8 | SAG0090_RS115080 or WP_001106849.1 or WP_000222549.1 | -
Salicin 6 phosphate glucohydrolase | Water + Salicin 6-phosphate => 2-(Hydroxymethyl)phenol + beta-D-glucose 6-phosphate | cytosol | 3.2.1.86 | (SAG0090_RS113445 or SAG0090_RS114915 or WP_000151867.1 or WP_000989484.1) or (WP_000989484.1 or WP_000151867.1 or SAG0090_RS113445 or SAG0090_RS114915) | -
Arbutin 6-phosphate glucohydrolase | Arbutin 6-phosphate + Water => D-Glucose 6-phosphate + Hydroquinone | cytosol | 3.2.1.86 | WP_000989484.1 or SAG0090_RS113445 or SAG0090_RS114915 or WP_000151867.1 | -
Arbutin 6-phosphate glucohydrolase | Arbutin 6-phosphate + Water => beta-D-glucose 6-phosphate + Hydroquinone | cytosol | 3.2.1.86 | (WP_000989484.1 or WP_000151867.1 or SAG0090_RS114915 or SAG0090_RS113445) or (SAG0090_RS114915 or SAG0090_RS113445 or WP_000151867.1 or WP_000989484.1) | -
Acetyl Coenzyme A Synthetase | Acetate + ATP + Coenzyme A => Acetyl-CoA + AMP + Diphosphate | cytosol | 6.2.1.1 | - | -
pyruvate dehydrogenase (dihydrolipoamide) reversible | S-Acetyldihydrolipoamide + Coenzyme A <=> Acetyl-CoA + dihydrolipoamide | cytosol | 2.3.1.12 | SAG0090_RS113030 | -
pyruvate dehydrogenase (dihydrolipoamide dehydrogenase) | dihydrolipoamide + Nicotinamide adenine dinucleotide => proton + lipoamide + Nicotinamide adenine dinucleotide - reduced | cytosol | 1.8.1.4 | SAG0090_RS113025 or SAG0090_RS110475 | -
alcohol dehydrogenase (ethanol) | Ethanol + Nicotinamide adenine dinucleotide <=> Acetaldehyde + proton + Nicotinamide adenine dinucleotide - reduced | cytosol | 1.1.1.1, 1.1.1.71 | (SAG0090_RS113955 or SAG0090_RS113960 or QOR44_RS07990) or (SAG0090_RS113955 or SAG0090_RS113960 or QOR44_RS07990) | -
6-phospho-beta-glucosidase | 6-Phospho-beta-D-glucosyl-(1,4)-D-glucose + Water => D-Glucose 6-phosphate + D-glucose | cytosol | 3.2.1.86 | (WP_000151867.1 or SAG0090_RS114915 or SAG0090_RS113445 or WP_000989484.1) or (WP_000989484.1 or SAG0090_RS113445 or SAG0090_RS114915 or WP_000151867.1) | -
aldose 1-epimerase (glucose), reversible | beta D-glucose <=> D-glucose | cytosol | 5.1.3.3 | QOR44_RS02455 or SAG0090_RS112620 | -
Hexokinase (D-Glucose:ATP) | ATP + D-glucose => ADP + D-Glucose 6-phosphate + proton | cytosol | 2.7.1.1, 2.7.1.2 | SAG0090_RS112770 or QOR44_RS02610 | -
Enolase | D-Glycerate 2-phosphate <=> Water + Phosphoenolpyruvate | cytosol | 4.2.1.11 | 1154823.3.283_3.peg | -
Pyruvate Kinase | ADP + proton + Phosphoenolpyruvate => ATP + Pyruvate | cytosol | 2.7.1.40 | 1154823.3.852_36.peg | -
L-Lactate Dehydrogenase | L-lactate + Nicotinamide adenine dinucleotide <=> proton + Nicotinamide adenine dinucleotide - reduced + Pyruvate | cytosol | 1.1.1.27 | (QOR44_RS04470 or WP_000197055.1 or SAG0090_RS115650 or SAG0090_RS115960) or (QOR44_RS04470 or SAG0090_RS115650 or WP_000197055.1 or SAG0090_RS115960) | -
Pyruvate,phosphate dikinase. | ATP + hydrogenphosphate + Pyruvate => AMP + proton + Phosphoenolpyruvate + Diphosphate | cytosol | 2.7.9.1 | WP_000448265.1 or SAG0090_RS111705 | -
fructose-1-phosphate kinase | ATP + D-Fructose 1-phosphate => ADP + D-Fructose 1,6-bisphosphate + proton | cytosol | 2.7.1.56 | (WP_000640758.1 or SAG0090_RS110950) and (SAG0090_RS118040 or WP_001879117.1) | -
glucose-1-phosphate adenylyltransferase | ATP + D-Glucose 1-phosphate + proton => ADP alpha-D-glucoside(2-) + Diphosphate | cytosol | 2.7.7.27 | (WP_000787243.1 or SAG0090_RS113145) and unknown gene | -
ATPD-glucose 6-phosphotransferase | ATP + beta D-glucose => ADP + beta-D-glucose 6-phosphate + proton | cytosol | 2.7.1.1 | SAG0090_RS112770 or QOR44_RS02610 | -
Phosphofructokinase | ATP + D-Tagatose 6-phosphate => ADP + proton + D-Tagatose 1,6-biphosphate | cytosol | 2.7.1.11 | ((SAG0090_RS110950 or WP_000640758.1) and (WP_001879117.1 or SAG0090_RS118040)) or (SAG0090_RS115735 or WP_000820830.1) or SAG0090_RS117790 or WP_000688169.1 | -

Genes: WP_000989484.1, WP_000151867.1, SAG0090_RS113445, SAG0090_RS114915, SAG0090_RS113955, SAG0090_RS113960, QOR44_RS07990, SAG0090_RS113290, 1154823.3.283_3.peg, 1154823.3.806_5.peg, 1154823.3.1425_9.peg, WP_000640758.1, SAG0090_RS110950, SAG0090_RS118040, WP_001879117.1, QOR44_RS02235, SAG0090_RS118120, QOR44_RS02455, SAG0090_RS112620, 1154823.3.1358_12.peg, WP_000787243.1, SAG0090_RS113145, SAG0090_RS112770, QOR44_RS02610, QOR44_RS04470, WP_000197055.1, SAG0090_RS115650, SAG0090_RS115960, SAG0090_RS113030, SAG0090_RS113025, SAG0090_RS110475, 1154823.3.851_22.peg, SAG0090_RS115735, WP_000820830.1, SAG0090_RS117790, WP_000688169.1, 1154823.3.335_27.peg, 1154823.3.1790_30.peg, 1154823.3.1299_33.peg, SAG0090_RS115080, WP_001106849.1, WP_000222549.1, WP_000448265.1, SAG0090_RS111705, 1154823.3.852_36.peg, 1154823.3.1298_45.peg

Subsystem: Glycolysis/gluconeogenesis